One subsystem of AGORA2 Acinetobacter baumannii IS 235, a genome-scale metabolic model of Acinetobacter baumannii IS 235, version 2.01: 5 reactions and 4 genes.

- ATP + H+ + Propionate -> Propinol adenylate + Diphosphate in the cytosol. Propanoate:CoA ligase (AMP-forming) irreversible, encoded by ACINIS235_RS07340.
- Propinol adenylate + CoA <-> AMP + H+ + Propanoyl-CoA in the cytosol. Propinol Adenylate:Coa Ligase (AMP-Forming) Ec:6.2.1.17 Ec:6.2.1.1, encoded by ACINIS235_RS07340. MetaNetX MNXR5630.
- ATP + D-glycerate -> 3-Phospho-D-glycerate + ADP + H+ in the cytosol. ATP:(R)-Glycerate 3-Phosphotransferase Ec:2.7.1.31, encoded by ACINIS235_RS22525. MetaNetX MNXR2756.
- Isocitrate + NADP+ <-> oxalatosuccinate(3-) + H+ + NADPH in the cytosol. Isocitrate:NADP+ Oxidoreductase (Decarboxylating) Ec:1.1.1.42, encoded by ACINIS235_RS17240 or ACINIS235_RS17230. KEGG R01899; MetaNetX MNXR105340.
- oxalatosuccinate(3-) + H+ -> 2-Oxoglutarate + CO2 in the cytosol. Oxalosuccinate:NADP+ Oxidoreductase (Decarboxylating) Ec:1.1.1.42, encoded by ACINIS235_RS17240 or ACINIS235_RS17230. KEGG R00268; MetaNetX MNXR105305.

Genes: ACINIS235_RS17240, ACINIS235_RS17230, ACINIS235_RS07340, ACINIS235_RS22525

Subsystem: Unassigned